One subsystem of model (BioSystemsUM/merlinv4_paper), a genome-scale metabolic model of an organism or community that the file does not name: 3 reactions and 17 genes.
The model file names no subsystems; reactions are grouped by the subsystem or pathway that their identifiers have in BiGG, VMH, KEGG or MetaCyc, so a group may be only a fragment of its pathway.

1. Ornithine+2-Oxoglutarate<=>L-Glutamate+L-Glutamate5-semialdehyde, EC 2.6.1.13
   Ornithine_C5H13N2O2 + 2-Oxoglutarate_C5H4O5 <-> L-Glutamate_C5H8NO4 + L-Glutamate 5-semialdehyde_C5H9NO3  (11)
   Genes: maker_Scaffold_1409-augustus-gene-0.42-mRNA-1 protein AED_0.14 eAED_0.14 QI_116|1|0.90|1|1|1|11|0|447

2. CO2CO2+H2OH2O<=>Bicarbonate+H+, EC 4.2.1.1
   CO2 CO2_CO2 + H2O H2O_H2O <-> Bicarbonate_HCO3 + H+_H  (11)
   Genes: augustus_masked_Scaffold_459-abinit-gene-0.24-mRNA-1 protein AED_0.34 eAED_0.34 QI_0|1|0.6|1|1|1|5|0|205 and maker_Scaffold_1694-augustus-gene-0.45-mRNA-1 protein AED_0.07 eAED_0.07 QI_0|1|0.71|1|1|1|7|0|261

3. L-Glutamate5-phosphate+Nicotinamideadeninedinucleotidephosphate-reduced+H+=>Nicotinamideadeninedinucleotidephosphate+Phosphate+L-Glutamate5-semialdehyde, EC 1.2.1.41
   L-Glutamate 5-phosphate_C5H8NO7P + Nicotinamide adenine dinucleotide phosphate - reduced_C21H26N7O17P3 + H+_H -> Nicotinamide adenine dinucleotide phosphate_C21H25N7O17P3 + Phosphate_HPO4 + L-Glutamate 5-semialdehyde_C5H9NO3  (11)
   Genes: maker_Scaffold_239-augustus-gene-0.28-mRNA-1 protein AED_0.18 eAED_0.18 QI_0|1|0.87|1|1|1|8|11|383

Subsystem: Urea cycle/amino group metabolism